Thiamine metabolism in Lysinibacillus fusiformis
Subsystem of KBase model GCF_000724775.3, a genome-scale metabolic model of Lysinibacillus fusiformis. It holds 7 reactions and 5 genes.
The model file names no subsystems; reactions are grouped by the subsystem or pathway that their identifiers have in BiGG, VMH, KEGG or MetaCyc, so a group may be only a fragment of its pathway.

reaction | equation | compartment | EC | gene rule | PMID
rxn02484_c0: ATP:4-amino-5-hydroxymethyl-2-methylpyrimidine 5-phosphotransferase | ATP + Toxopyrimidine ⇌ ADP + H+ + 4-Amino-5-phosphomethyl-2-methylpyrimidine | cytosol | 2.7.1.49 | thiD [HR49_RS06285] | -
rxn03108_c0: ATP:4-amino-2-methyl-5-phosphomethylpyrimidine phosphotransferase | ATP + H+ + 4-Amino-5-phosphomethyl-2-methylpyrimidine ⇌ ADP + 4-Amino-2-methyl-5-diphosphomethylpyrimidine | cytosol | 2.7.4.7 | thiD [HR49_RS06285] | -
rxn02305_c0: 2-methyl-4-amino-5-hydroxymethylpyrimidine-diphosphate:4-methyl-5-(2-phosphoethyl)-thiazole 2-methyl-4-aminopyridine-5-methenyltransferase | 4-Methyl-5--2-phosphoethyl-thiazole + 4-Amino-2-methyl-5-diphosphomethylpyrimidine ⇌ PPi + Thiamine phosphate | cytosol | 2.5.1.3 | thiE [HR49_RS06280] | -
rxn00438_c0: ATP:thiamin-phosphate phosphotransferase | ATP + H+ + Thiamine phosphate → ADP + TPP | cytosol | 2.7.4.16 | - | -
rxn00440_c0: ATP:thiamine diphosphotransferase | ATP + Thiamin ⇌ AMP + TPP + H+ | cytosol | 2.7.6.2 | HR49_RS18740 | -
rxn03909_c0: 1-Deoxy-D-xylulose-5-phosphate pyruvate-lyase (carboxylating) | Pyruvate + H+ + Glyceraldehyde3-phosphate → CO2 + 1-deoxy-D-xylulose5-phosphate | cytosol | 2.2.1.7 | dxs [HR49_RS08930] | -
rxn03075_c0: ATP:4-methyl-5-(2-hydroxyethyl)-thiazole 2-phosphotransferase | ATP + 4-Methyl-5--2-hydroxyethyl-thiazole ⇌ ADP + H+ + 4-Methyl-5--2-phosphoethyl-thiazole | cytosol | 2.7.1.50 | thiM [HR49_RS06290] | -

Genes: thiE, thiD, HR49_RS18740, dxs, thiM